Cysteine and methionine metabolism in an organism or community that the file does not name
Subsystem of S18_minglc_871_04-11-2021 (andreas-wagner-uzh/community-assembly-2022), a genome-scale metabolic model of an organism or community that the file does not name. It holds 13 reactions.
The model file names no subsystems; reactions are grouped by the subsystem or pathway that their identifiers have in BiGG, VMH, KEGG or MetaCyc, so a group may be only a fragment of its pathway.

1. (R)-2-hydroxyacid:NADP+ oxidoreductase (R07137)
   NADP + (2R)-3-Sulfolactate <=> NADPH + H+ + 3-Sulfopyruvate  (cytosol)

2. L-Cysteate:2-oxoglutarate aminotransferase (R02433)
   2-Oxoglutarate + L-Cysteate <=> L-Glutamate + 3-Sulfopyruvate  (cytosol)

3. L-Methionine:oxygen oxidoreductase (deaminating) (R00648)
   NH3 + H2O2 + 4-methylthio 2-oxobutyrate => H2O + O2 + L-Methionine  (cytosol)

4. 3'-Phosphoadenylylsulfate:2-Aminoacrylate sulfotransferase (R08699)
   3-phosphoadenylylsulfate + 2 H+ + Dehydroalanine => Adenosine 3-5-bisphosphate + L-Cysteate  (cytosol)

5. L-cysteate bisulfite-lyase (deaminating) (R07634)
   H2O + L-Cysteate => NH3 + Pyruvate + H+ + Sulfite  (cytosol)

6. S-Adenosyl-L-homocysteine hydrolase (R00192)
   H2O + S-Adenosyl-homocysteine => Homocysteine + adn  (cytosol)

7. S-Methyl-5-thio-D-ribulose-1-phosphate hydro-lyase (R07392)
   methylthioribulose-1-phosphate => H2O + 2,3-diketo5-methylthio-1-phosphopentane  (cytosol)

8. 3-Sulfino-L-alanine:2-oxoglutarate aminotransferase (R02619)
   2-Oxoglutarate + 3sala => L-Glutamate + 3-Sulfinopyruvate  (cytosol)

9. 3-SULFINYL-PYRUVATE-SPON-RXN (R04861)
   H2O + 3-Sulfinopyruvate => Pyruvate + Sulfite  (cytosol)

10. L-2-Amino-3-mercaptopropionic acid racemase (R00903)
   L-Cysteine => D-Cysteine  (cytosol)

11. S-Adenosyl-L-methionine methylthioadenosine-lyase (R00179)
   S-Adenosyl-L-methionine => 5mta + 1-Aminocyclopropane-1-carboxylate  (cytosol)

12. 5'-Methylthioadenosine:orthophosphate (R01402)
   Phosphate + 5mta => Adenine + methylthioribose-1-phosphate  (cytosol)

13. 2-hydroxy-3-keto-5-methylthiopentenyl-1-phosphate phophatase (R07394)
   H2O + 2-Hydroxy-3-keto-5-methylthiopentenyl-1-phosphate => Phosphate + 1,2-dihydroxy-3-keto-5-methylthiopentene  (cytosol)